One subsystem of Staphylococcus aureus subsp. aureus MW2 SEED model (ModelSEED/ProjectNotebooks), a genome-scale metabolic model of Staphylococcus aureus subsp. aureus MW2: 9 reactions and 8 genes.

- L-Glutamine + Chorismate -> Pyruvate + L-Glutamate + H+ + Anthranilate in the cytosol. Chorismate pyruvate-lyase (amino-accepting) (EC 4.1.3.27), encoded by peg.1254 and peg.1255 and peg.1254.
- Anthranilate + PRPP -> PPi + N-5-phosphoribosyl-anthranilate in the cytosol. N-(5-Phospho-D-ribosyl)anthranilate:pyrophosphate (EC 2.4.2.18), encoded by peg.1256.
- N-5-phosphoribosyl-anthranilate <-> 1-(2-carboxyphenylamino)-1-deoxyribulose 5-phosphate in the cytosol. N-(5-Phospho-beta-D-ribosyl)anthranilate ketol-isomerase (EC 5.3.1.24), encoded by peg.1258.
- H+ + 1-(2-carboxyphenylamino)-1-deoxyribulose 5-phosphate -> H2O + CO2 + Indoleglycerol phosphate in the cytosol. 1-(2-Carboxyphenylamino)-1-deoxy-D-ribulose-5-phosphate (EC 4.1.1.48), encoded by peg.1257.
- Indoleglycerol phosphate <-> Glyceraldehyde3-phosphate + indol in the cytosol. (1S,2R)-1-C-(indol-3-yl)glycerol 3-phosphate (EC 4.1.2.8), encoded by peg.1259 and peg.1260 and peg.1259.
- L-Serine + Indoleglycerol phosphate <-> H2O + L-Tryptophan + Glyceraldehyde3-phosphate in the cytosol. L-Serine hydro-lyase (adding indoleglycerol-phosphate) (EC 4.2.1.20), encoded by peg.1259 and peg.1260 and peg.1259.
- L-Serine + indol <-> H2O + L-Tryptophan in the cytosol. L-Serine hydro-lyase (adding indoleglycerol-phosphate) (EC 4.2.1.20), encoded by peg.1259 and peg.1260 and peg.1259.
- phosphoribosylformiminoaicar-phosphate <-> phosphoribulosylformimino-AICAR-phosphate in the cytosol. N-(5'-Phospho-D-ribosylformimino)-5-amino-1- (EC 5.3.1.16), encoded by peg.2593.
- NH3 + Chorismate -> H2O + Pyruvate + H+ + Anthranilate in the cytosol. Chorismate pyruvate-lyase (amino-accepting) (EC 4.1.3.27), encoded by peg.1254 and peg.1255 and peg.1254.

Genes: peg.1254, peg.1255, peg.2593, peg.1259, peg.1260, peg.1258, peg.1257, peg.1256

Subsystem: Tryptophan synthesis